Cardiolipin Biosynthesis CL(10:0/a-13:0/16:0/20:0) (SMP0179216, PW180908)

Organism: Homo sapiens
Category: Metabolite Pathway / Metabolic

Summary
Cardiolipin (CL) is an important component of the inner mitochondrial membrane where it constitutes about 20% of the total lipid composition. It is essential for the optimal function of numerous enzymes that are involved in mitochondrial energy metabolism (Wikipedia). Cardiolipin biosynthesis occurs mainly in the mitochondria, but there also exists an alternative synthesis route for CDP-diacylglycerol that takes place in the endoplasmic reticulum. This second route may supplement this pathway. All membrane-localized enzymes are coloured dark green in the image. First, dihydroxyacetone phosphate (or glycerone phosphate) from glycolysis is used by the cytosolic enzyme glycerol-3-phosphate dehydrogenase [NAD(+)] to synthesize sn-glycerol 3-phosphate. Second, the mitochondrial outer membrane enzyme glycerol-3-phosphate acyltransferase esterifies an acyl-group to the sn-1 position of sn-glycerol 3-phosphate to form 1-acyl-sn-glycerol 3-phosphate (lysophosphatidic acid or LPA). Third, the enzyme 1-acyl-sn-glycerol-3-phosphate acyltransferase converts LPA into phosphatidic acid (PA or 1,2-diacyl-sn-glycerol 3-phosphate) by esterifying an acyl-group to the sn-2 position of the glycerol backbone. PA is then transferred to the inner mitochondrial membrane to continue cardiolipin synthesis. Fourth, magnesium-dependent phosphatidate cytidylyltransferase catalyzes the conversion of PA into CDP-diacylglycerol. Fifth, CDP-diacylglycerol--glycerol-3-phosphate 3-phosphatidyltransferase synthesizes phosphatidylglycerophosphate (PGP). Sixth, phosphatidylglycerophosphatase and protein-tyrosine phosphatase dephosphorylates PGP to form phosphatidylglycerol (PG). Last, cardiolipin synthase catalyzes the synthesis of cardiolipin by transferring a phosphatidyl group from a second CDP-diacylglycerol to PG. It requires a divalent metal cation cofactor.

Proteins
Glycerol-3-phosphate dehydrogenase [NAD(+)], cytoplasmic (GPD1, P21695); 1-Acyl-sn-glycerol-3-phosphate acyltransferase epsilon (AGPAT5, Q9NUQ2); Phosphatidate cytidylyltransferase 2 (CDS2, O95674); CDP-diacylglycerol--glycerol-3-phosphate 3-phosphatidyltransferase, mitochondrial (PGS1, Q32NB8); Phosphatidylglycerophosphatase and protein-tyrosine phosphatase 1 (PTPMT1, Q8WUK0); Cardiolipin synthase (CRLS1, Q9UJA2); Glycerol-3-phosphate acyltransferase

Genes in the diagram
GPAM

Metabolites
Anteisotridecanoyl-CoA; CDP-DG(16:0/20:0); Coenzyme A; Cytidine monophosphate; Cytidine triphosphate; Decanoyl-CoA; Dihydroxyacetone phosphate; Glycerol 3-phosphate; Hydrogen Ion; LysoPA(10:0/0:0); NAD; NADH; PA(10:0/a-13:0); PG(16:0/16:0); Phosphate; Pyrophosphate; Water

Reactions among these elements
1. Dihydroxyacetone phosphate + NADH => Glycerol 3-phosphate + NAD; catalysed by Glycerol-3-phosphate dehydrogenase [NAD(+)], cytoplasmic (GPD1)
2. Decanoyl-CoA + Glycerol 3-phosphate => Coenzyme A + LysoPA(10:0/0:0); catalysed by Glycerol-3-phosphate acyltransferase (GPAM), glycerol-3-phosphate acyltransferase
3. LysoPA(10:0/0:0) + Anteisotridecanoyl-CoA => Coenzyme A + PA(10:0/a-13:0); catalysed by 1-Acyl-sn-glycerol-3-phosphate acyltransferase epsilon

References
PMID 16678169, PMID 21173190, PMID 22409430, PMID 16460752, PMID 24549054, PMID 7772607, PMID 14702039, PMID 17974005